Starch and sucrose metabolism in Roseiflexus castenholzii DSM 13941
Subsystem of KBase model GCF_000017805.1, a genome-scale metabolic model of Roseiflexus castenholzii DSM 13941. It holds 11 reactions and 13 genes.
The model file names no subsystems; reactions are grouped by the subsystem or pathway that their identifiers have in BiGG, VMH, KEGG or MetaCyc, so a group may be only a fragment of its pathway.

1. ATP:alpha-D-glucose-1-phosphate adenylyltransferase, EC 2.7.7.27
   ATP + Glucose-1-phosphate ⇌ PPi + ADPglucose  (cytosol)
   Genes: RCAS_RS04850 and RCAS_RS04845

2. cellobiose glucohydrolase, EC 3.2.1.21
   H2O + CELB → 2 beta-D-Glucose  (cytosol)
   Genes: RCAS_RS04705 and RCAS_RS02690 and RCAS_RS09900

3. beta-D-Glucose 1-phosphate 1,6-phosphomutase, EC 5.4.2.6
   beta-D-Glucose 1-phosphate ⇌ beta-D-Glucose 6-phosphate  (cytosol)
   Genes: RCAS_RS04365

4. Maltodextrin glucosidase (maltotriose), EC 2.4.1.8, 3.2.1.20
   H2O + Amylotriose ⇌ D-Glucose + Maltose  (cytosol)
   Genes: RCAS_RS21615

5. Amylomaltase (maltotetraose), EC 2.4.1.25, 2.4.1.8, 3.2.1.20
   Maltose + Maltotetraose ⇌ D-Glucose + Maltopentaose  (cytosol)
   Genes: RCAS_RS15300 and RCAS_RS13630

6. Amylomaltase (maltopentaose), EC 2.4.1.25, 2.4.1.8, 3.2.1.20
   Maltose + Maltopentaose ⇌ D-Glucose + Maltohexaose  (cytosol)
   Genes: RCAS_RS15300 and RCAS_RS13630

7. Amylomaltase (maltotriose), EC 2.4.1.25, 2.4.1.8, 3.2.1.20
   Maltose + Amylotriose ⇌ D-Glucose + Maltotetraose  (cytosol)
   Genes: RCAS_RS15300 and RCAS_RS13630

8. maltose glucohydrolase, EC 3.2.1.20
   H2O + Maltose → 2 D-Glucose  (cytosol)
   Genes: RCAS_RS21615 or RCAS_RS12630 or RCAS_RS20040

9. Maltose alpha-D-glucosylmutase, EC 5.4.99.16
   Maltose ⇌ TRHL  (cytosol)
   Genes: RCAS_RS22020

10. CTP:alpha-D-glucose-1-phosphate cytidylyltransferase, EC 2.7.7.33
   CTP + Glucose-1-phosphate ⇌ PPi + CDP-glucose  (cytosol)
   Genes: RCAS_RS15960

11. cellobiose glucohydrolase, EC 3.2.1.21, 3.2.1.74
   H2O + CELB → 2 D-Glucose  (cytosol)
   Genes: RCAS_RS04705 and RCAS_RS02690 and RCAS_RS09900

Genes: RCAS_RS21615, RCAS_RS12630, RCAS_RS20040, RCAS_RS15300, RCAS_RS13630, RCAS_RS22020, RCAS_RS04850, RCAS_RS04845, RCAS_RS04705, RCAS_RS02690, RCAS_RS09900, RCAS_RS04365, RCAS_RS15960